Phenylalanine metabolism in [Clostridium] sp. 2789STDY5834874 & sp. 2789STDY5608885 (metagenomic species pangenome msp_0473c)
Subsystem of Gut microbiome atlas model msp_0473c, a genome-scale metabolic model of [Clostridium] sp. 2789STDY5834874 & sp. 2789STDY5608885 (metagenomic species pangenome msp_0473c). It holds 5 reactions.
The model file names no subsystems; reactions are grouped by the subsystem or pathway that their identifiers have in BiGG, VMH, KEGG or MetaCyc, so a group may be only a fragment of its pathway.

1. acetaldehyde:NAD+ oxidoreductase (CoA-acetylating), EC 1.2.1.10
   NAD + CoA + Acetaldehyde => NADH + Acetyl-CoA + H+  (cytosol)

2. L-Phenylalanine:2-oxoglutarate aminotransferase, EC 2.6.1.1, 2.6.1.1, 2.6.1.9, 2.6.1.5, 2.6.1.57, 2.6.1.58, 2.6.1.9
   2-Oxoglutarate + L-Phenylalanine <=> L-Glutamate + Phenylpyruvate  (cytosol)

3. Succinyl-CoA:acetyl-CoA C-acyltransferase, EC 2.3.1.16, 2.3.1.174
   CoA + 3-Oxoadipyl-CoA => Acetyl-CoA + Succinyl-CoA  (cytosol)

4. N-Benzoylglycine amidohydrolase, EC 3.5.1.32
   H2O + Hippurate <=> Glycine + Benzoate  (cytosol)

5. S-Adenosyl-L-methionine:caffeoyl-CoA 3-O-methyltransferase, EC 2.1.1.104
   S-Adenosyl-L-methionine + Caffeoyl-CoA => S-Adenosyl-homocysteine + H+ + Feruloyl-CoA  (cytosol)